A KEGG organism pathway
Organism: Mauremys reevesii (Reeves's turtle) (Eukaryotes > Animals > Reptiles > Testudines) (part 1 of 2)
Genes are placed on KEGG's reference pathway by orthology. The organism may not use every step.

Reaction sequence 1
(1) Acetyl-[acyl-carrier protein] + Malonyl-[acyl-carrier protein] => Acetoacetyl-[acp]. Acetyl-[acyl-carrier protein] + Malonyl-[acyl-carrier protein] <=> Acetoacetyl-[acp] + CO2 + Acyl-carrier protein (R04355, EC 2.3.1.179, 2.3.1.85). Catalysed by fatty acid synthase, animal type: FASN (120383358); 3-oxoacyl-[acyl-carrier-protein] synthase II: OXSM (120397389).
(2) Acetoacetyl-[acp] => (3R)-3-Hydroxybutanoyl-[acyl-carrier protein]. (3R)-3-Hydroxybutanoyl-[acyl-carrier protein] + NADP+ <=> Acetoacetyl-[acp] + NADPH + H+ (R04533, EC 2.3.1.85, 1.1.1.-). Catalysed by fatty acid synthase, animal type: FASN; carbonyl reductase 4 / 3-oxoacyl-[acyl-carrier protein] reductase beta subunit: CBR4 (120406831).
(3) (3R)-3-Hydroxybutanoyl-[acyl-carrier protein] => But-2-enoyl-[acyl-carrier protein]. (3R)-3-Hydroxybutanoyl-[acyl-carrier protein] <=> But-2-enoyl-[acyl-carrier protein] + H2O (R04428, EC 2.3.1.85, 4.2.1.-). Catalysed by fatty acid synthase, animal type: FASN; 3-hydroxyacyl-thioester dehydratase, animal type: HTD2 (120409161).
(4) But-2-enoyl-[acyl-carrier protein] => Butyryl-[acp]. Butyryl-[acp] + NADP+ <=> But-2-enoyl-[acyl-carrier protein] + NADPH + H+ (R04430, EC 2.3.1.85, 1.3.1.-). Catalysed by fatty acid synthase, animal type: FASN; mitochondrial enoyl-[acyl-carrier protein] reductase / trans-2-enoyl-CoA reductase: MECR (120389309).
(5) Butyryl-[acp] + Malonyl-[acyl-carrier protein] => 3-Oxohexanoyl-[acp]. Butyryl-[acp] + Malonyl-[acyl-carrier protein] <=> 3-Oxohexanoyl-[acp] + CO2 + Acyl-carrier protein (R04952, EC 2.3.1.179, 2.3.1.85). Catalysed by fatty acid synthase, animal type: FASN; 3-oxoacyl-[acyl-carrier-protein] synthase II: OXSM.
(6) 3-Oxohexanoyl-[acp] => (3R)-3-Hydroxyhexanoyl-[acyl-carrier protein]. (3R)-3-Hydroxyhexanoyl-[acyl-carrier protein] + NADP+ <=> 3-Oxohexanoyl-[acp] + NADPH + H+ (R04953, EC 2.3.1.85, 1.1.1.-). Catalysed by fatty acid synthase, animal type: FASN; carbonyl reductase 4 / 3-oxoacyl-[acyl-carrier protein] reductase beta subunit: CBR4.
(7) (3R)-3-Hydroxyhexanoyl-[acyl-carrier protein] => trans-Hex-2-enoyl-[acp]. (3R)-3-Hydroxyhexanoyl-[acyl-carrier protein] <=> trans-Hex-2-enoyl-[acp] + H2O (R04954, EC 2.3.1.85, 4.2.1.-). Catalysed by fatty acid synthase, animal type: FASN; 3-hydroxyacyl-thioester dehydratase, animal type: HTD2.
(8) trans-Hex-2-enoyl-[acp] => Hexanoyl-[acp]. Hexanoyl-[acp] + NADP+ <=> trans-Hex-2-enoyl-[acp] + NADPH + H+ (R04956, EC 2.3.1.85, 1.3.1.-). Catalysed by fatty acid synthase, animal type: FASN; mitochondrial enoyl-[acyl-carrier protein] reductase / trans-2-enoyl-CoA reductase: MECR.
(9) Hexanoyl-[acp] + Malonyl-[acyl-carrier protein] => 3-Oxooctanoyl-[acp]. Hexanoyl-[acp] + Malonyl-[acyl-carrier protein] <=> 3-Oxooctanoyl-[acp] + CO2 + Acyl-carrier protein (R04957, EC 2.3.1.179, 2.3.1.85). Catalysed by fatty acid synthase, animal type: FASN; 3-oxoacyl-[acyl-carrier-protein] synthase II: OXSM.
(10) 3-Oxooctanoyl-[acp] => (3R)-3-Hydroxyoctanoyl-[acyl-carrier protein]. (3R)-3-Hydroxyoctanoyl-[acyl-carrier protein] + NADP+ <=> 3-Oxooctanoyl-[acp] + NADPH + H+ (R04536, EC 2.3.1.85, 1.1.1.-). Catalysed by fatty acid synthase, animal type: FASN; carbonyl reductase 4 / 3-oxoacyl-[acyl-carrier protein] reductase beta subunit: CBR4.
(11) (3R)-3-Hydroxyoctanoyl-[acyl-carrier protein] => trans-Oct-2-enoyl-[acp]. (3R)-3-Hydroxyoctanoyl-[acyl-carrier protein] <=> trans-Oct-2-enoyl-[acp] + H2O (R04537, EC 2.3.1.85, 4.2.1.-). Catalysed by fatty acid synthase, animal type: FASN; 3-hydroxyacyl-thioester dehydratase, animal type: HTD2.
(12) trans-Oct-2-enoyl-[acp] => Octanoyl-[acp]. Octanoyl-[acp] + NADP+ <=> trans-Oct-2-enoyl-[acp] + NADPH + H+ (R04959, EC 2.3.1.85, 1.3.1.-). Catalysed by fatty acid synthase, animal type: FASN; mitochondrial enoyl-[acyl-carrier protein] reductase / trans-2-enoyl-CoA reductase: MECR.
(13) Octanoyl-[acp] + Malonyl-[acyl-carrier protein] => 3-Oxodecanoyl-[acp]. Octanoyl-[acp] + Malonyl-[acyl-carrier protein] <=> 3-Oxodecanoyl-[acp] + CO2 + Acyl-carrier protein (R04960, EC 2.3.1.179, 2.3.1.85). Catalysed by fatty acid synthase, animal type: FASN; 3-oxoacyl-[acyl-carrier-protein] synthase II: OXSM.
(14) 3-Oxodecanoyl-[acp] => (3R)-3-Hydroxydecanoyl-[acyl-carrier protein]. (3R)-3-Hydroxydecanoyl-[acyl-carrier protein] + NADP+ <=> 3-Oxodecanoyl-[acp] + NADPH (R04534, EC 2.3.1.85, 1.1.1.-). Catalysed by fatty acid synthase, animal type: FASN; carbonyl reductase 4 / 3-oxoacyl-[acyl-carrier protein] reductase beta subunit: CBR4.
(15) (3R)-3-Hydroxydecanoyl-[acyl-carrier protein] => trans-Dec-2-enoyl-[acp]. (3R)-3-Hydroxydecanoyl-[acyl-carrier protein] <=> trans-Dec-2-enoyl-[acp] + H2O (R04535, EC 2.3.1.85, 4.2.1.-). Catalysed by fatty acid synthase, animal type: FASN; 3-hydroxyacyl-thioester dehydratase, animal type: HTD2.
(16) trans-Dec-2-enoyl-[acp] => Decanoyl-[acp]. Decanoyl-[acp] + NADP+ <=> trans-Dec-2-enoyl-[acp] + NADPH + H+ (R04962, EC 2.3.1.85, 1.3.1.-). Catalysed by fatty acid synthase, animal type: FASN; mitochondrial enoyl-[acyl-carrier protein] reductase / trans-2-enoyl-CoA reductase: MECR.
(17) Decanoyl-[acp] + Malonyl-[acyl-carrier protein] => 3-Oxododecanoyl-[acp]. Decanoyl-[acp] + Malonyl-[acyl-carrier protein] <=> 3-Oxododecanoyl-[acp] + CO2 + Acyl-carrier protein (R04963, EC 2.3.1.179, 2.3.1.85). Catalysed by fatty acid synthase, animal type: FASN; 3-oxoacyl-[acyl-carrier-protein] synthase II: OXSM.
(18) 3-Oxododecanoyl-[acp] => (3R)-3-Hydroxydodecanoyl-[acyl-carrier protein]. (3R)-3-Hydroxydodecanoyl-[acyl-carrier protein] + NADP+ <=> 3-Oxododecanoyl-[acp] + NADPH + H+ (R04964, EC 2.3.1.85, 1.1.1.-). Catalysed by fatty acid synthase, animal type: FASN; carbonyl reductase 4 / 3-oxoacyl-[acyl-carrier protein] reductase beta subunit: CBR4.
(19) (3R)-3-Hydroxydodecanoyl-[acyl-carrier protein] => trans-Dodec-2-enoyl-[acp]. (3R)-3-Hydroxydodecanoyl-[acyl-carrier protein] <=> trans-Dodec-2-enoyl-[acp] + H2O (R04965, EC 2.3.1.85, 4.2.1.-). Catalysed by fatty acid synthase, animal type: FASN; 3-hydroxyacyl-thioester dehydratase, animal type: HTD2.
(20) trans-Dodec-2-enoyl-[acp] => Dodecanoyl-[acyl-carrier protein]. Dodecanoyl-[acyl-carrier protein] + NADP+ <=> trans-Dodec-2-enoyl-[acp] + NADPH + H+ (R04725, EC 2.3.1.85, 1.3.1.-). Catalysed by fatty acid synthase, animal type: FASN; mitochondrial enoyl-[acyl-carrier protein] reductase / trans-2-enoyl-CoA reductase: MECR.
(21) Dodecanoyl-[acyl-carrier protein] + Malonyl-[acyl-carrier protein] => 3-Oxotetradecanoyl-[acp]. Dodecanoyl-[acyl-carrier protein] + Malonyl-[acyl-carrier protein] <=> 3-Oxotetradecanoyl-[acp] + CO2 + Acyl-carrier protein (R04726, EC 2.3.1.179, 2.3.1.85). Catalysed by fatty acid synthase, animal type: FASN; 3-oxoacyl-[acyl-carrier-protein] synthase II: OXSM.
(22) 3-Oxotetradecanoyl-[acp] => (3R)-3-Hydroxytetradecanoyl-[acyl-carrier protein]. (3R)-3-Hydroxytetradecanoyl-[acyl-carrier protein] + NADP+ <=> 3-Oxotetradecanoyl-[acp] + NADPH + H+ (R04566, EC 2.3.1.85, 1.1.1.-). Catalysed by fatty acid synthase, animal type: FASN; carbonyl reductase 4 / 3-oxoacyl-[acyl-carrier protein] reductase beta subunit: CBR4.
(23) (3R)-3-Hydroxytetradecanoyl-[acyl-carrier protein] => trans-Tetradec-2-enoyl-[acp]. (3R)-3-Hydroxytetradecanoyl-[acyl-carrier protein] <=> trans-Tetradec-2-enoyl-[acp] + H2O (R04568, EC 2.3.1.85, 4.2.1.-). Catalysed by fatty acid synthase, animal type: FASN; 3-hydroxyacyl-thioester dehydratase, animal type: HTD2.
(24) trans-Tetradec-2-enoyl-[acp] => Tetradecanoyl-[acp]. Tetradecanoyl-[acp] + NADP+ <=> trans-Tetradec-2-enoyl-[acp] + NADPH + H+ (R04967, EC 2.3.1.85, 1.3.1.-). Catalysed by fatty acid synthase, animal type: FASN; mitochondrial enoyl-[acyl-carrier protein] reductase / trans-2-enoyl-CoA reductase: MECR.
(25) Tetradecanoyl-[acp] + Malonyl-[acyl-carrier protein] => 3-Oxohexadecanoyl-[acp]. Tetradecanoyl-[acp] + Malonyl-[acyl-carrier protein] <=> 3-Oxohexadecanoyl-[acp] + CO2 + Acyl-carrier protein (R04968, EC 2.3.1.179, 2.3.1.85). Catalysed by fatty acid synthase, animal type: FASN; 3-oxoacyl-[acyl-carrier-protein] synthase II: OXSM.
(26) 3-Oxohexadecanoyl-[acp] => (3R)-3-Hydroxypalmitoyl-[acyl-carrier protein]. (3R)-3-Hydroxypalmitoyl-[acyl-carrier protein] + NADP+ <=> 3-Oxohexadecanoyl-[acp] + NADPH + H+ (R04543, EC 2.3.1.85, 1.1.1.-). Catalysed by fatty acid synthase, animal type: FASN; carbonyl reductase 4 / 3-oxoacyl-[acyl-carrier protein] reductase beta subunit: CBR4.
(27) (3R)-3-Hydroxypalmitoyl-[acyl-carrier protein] => trans-Hexadec-2-enoyl-[acp]. (3R)-3-Hydroxypalmitoyl-[acyl-carrier protein] <=> trans-Hexadec-2-enoyl-[acp] + H2O (R04544, EC 2.3.1.85, 4.2.1.-). Catalysed by fatty acid synthase, animal type: FASN; 3-hydroxyacyl-thioester dehydratase, animal type: HTD2.
(28) trans-Hexadec-2-enoyl-[acp] => Hexadecanoyl-[acp]. Hexadecanoyl-[acp] + NADP+ <=> trans-Hexadec-2-enoyl-[acp] + NADPH + H+ (R04970, EC 2.3.1.85, 1.3.1.-). Catalysed by fatty acid synthase, animal type: FASN; mitochondrial enoyl-[acyl-carrier protein] reductase / trans-2-enoyl-CoA reductase: MECR.

Reaction sequence 2
(1) Palmitoyl-CoA => trans-Hexadec-2-enoyl-CoA. Palmitoyl-CoA + FAD <=> trans-Hexadec-2-enoyl-CoA + FADH2 (R01279, EC 1.3.3.6, 1.3.8.7, 1.3.8.8, 1.3.8.9). Catalysed by acyl-CoA oxidase: ACOX1 (120383297), ACOX3 (120406006); acyl-CoA dehydrogenase: ACADM (120370091); long-chain-acyl-CoA dehydrogenase: ACADL (120374657); very long chain acyl-CoA dehydrogenase: 120372442, ACADVL (120381766).
(2) trans-Hexadec-2-enoyl-CoA <=> (S)-3-Hydroxyhexadecanoyl-CoA. (S)-3-Hydroxyhexadecanoyl-CoA <=> trans-Hexadec-2-enoyl-CoA + H2O (R04738, EC 4.2.1.17). Catalysed by enoyl-CoA hydratase: ECHS1 (120369400); enoyl-CoA hydratase / 3-hydroxyacyl-CoA dehydrogenase / 3,2-trans-enoyl-CoA isomerase: EHHADH (120372509); enoyl-CoA hydratase / long-chain 3-hydroxyacyl-CoA dehydrogenase: HADHA (120400398).
(3) (S)-3-Hydroxyhexadecanoyl-CoA <=> 3-Oxopalmitoyl-CoA. (S)-3-Hydroxyhexadecanoyl-CoA + NAD+ <=> 3-Oxopalmitoyl-CoA + NADH + H+ (R04737, EC 1.1.1.211, 1.1.1.35). Catalysed by 3-hydroxyacyl-CoA dehydrogenase: HADH (120405978); enoyl-CoA hydratase / 3-hydroxyacyl-CoA dehydrogenase / 3,2-trans-enoyl-CoA isomerase: EHHADH; enoyl-CoA hydratase / long-chain 3-hydroxyacyl-CoA dehydrogenase: HADHA.
(4) 3-Oxopalmitoyl-CoA <=> Tetradecanoyl-CoA + Acetyl-CoA. Tetradecanoyl-CoA + Acetyl-CoA <=> CoA + 3-Oxopalmitoyl-CoA (R03991, EC 2.3.1.16). Catalysed by acetyl-CoA acyltransferase 2: ACAA2 (120407484); acetyl-CoA acyltransferase: HADHB (120400400); acetyl-CoA acyltransferase 1: ACAA1 (120398793).
(5) Tetradecanoyl-CoA => trans-Tetradec-2-enoyl-CoA. Tetradecanoyl-CoA + FAD <=> trans-Tetradec-2-enoyl-CoA + FADH2 (R03990, EC 1.3.3.6, 1.3.8.7, 1.3.8.8, 1.3.8.9). Catalysed by acyl-CoA oxidase: ACOX1, ACOX3; acyl-CoA dehydrogenase: ACADM; long-chain-acyl-CoA dehydrogenase: ACADL; very long chain acyl-CoA dehydrogenase: 120372442, ACADVL.
(6) trans-Tetradec-2-enoyl-CoA <=> (S)-3-Hydroxytetradecanoyl-CoA. (S)-3-Hydroxytetradecanoyl-CoA <=> trans-Tetradec-2-enoyl-CoA + H2O (R04740, EC 4.2.1.17). Catalysed by enoyl-CoA hydratase: ECHS1; enoyl-CoA hydratase / 3-hydroxyacyl-CoA dehydrogenase / 3,2-trans-enoyl-CoA isomerase: EHHADH; enoyl-CoA hydratase / long-chain 3-hydroxyacyl-CoA dehydrogenase: HADHA.
(7) (S)-3-Hydroxytetradecanoyl-CoA <=> 3-Oxotetradecanoyl-CoA. (S)-3-Hydroxytetradecanoyl-CoA + NAD+ <=> 3-Oxotetradecanoyl-CoA + NADH (R04739, EC 1.1.1.211, 1.1.1.35). Catalysed by 3-hydroxyacyl-CoA dehydrogenase: HADH; enoyl-CoA hydratase / 3-hydroxyacyl-CoA dehydrogenase / 3,2-trans-enoyl-CoA isomerase: EHHADH; enoyl-CoA hydratase / long-chain 3-hydroxyacyl-CoA dehydrogenase: HADHA.
(8) 3-Oxotetradecanoyl-CoA <=> Lauroyl-CoA + Acetyl-CoA. Lauroyl-CoA + Acetyl-CoA <=> CoA + 3-Oxotetradecanoyl-CoA (R03858, EC 2.3.1.16). Catalysed by acetyl-CoA acyltransferase 2: ACAA2; acetyl-CoA acyltransferase: HADHB; acetyl-CoA acyltransferase 1: ACAA1.
(9) Lauroyl-CoA => 2-trans-Dodecenoyl-CoA. Lauroyl-CoA + FAD <=> 2-trans-Dodecenoyl-CoA + FADH2 (R03857, EC 1.3.3.6, 1.3.8.7, 1.3.8.8). Catalysed by acyl-CoA oxidase: ACOX1, ACOX3; acyl-CoA dehydrogenase: ACADM; long-chain-acyl-CoA dehydrogenase: ACADL.
(10) 2-trans-Dodecenoyl-CoA <=> (S)-3-Hydroxydodecanoyl-CoA. (S)-3-Hydroxydodecanoyl-CoA <=> 2-trans-Dodecenoyl-CoA + H2O (R04170, EC 4.2.1.17). Catalysed by enoyl-CoA hydratase: ECHS1; enoyl-CoA hydratase / 3-hydroxyacyl-CoA dehydrogenase / 3,2-trans-enoyl-CoA isomerase: EHHADH; enoyl-CoA hydratase / long-chain 3-hydroxyacyl-CoA dehydrogenase: HADHA.
(11) (S)-3-Hydroxydodecanoyl-CoA <=> 3-Oxododecanoyl-CoA. (S)-3-Hydroxydodecanoyl-CoA + NAD+ <=> 3-Oxododecanoyl-CoA + NADH + H+ (R04741, EC 1.1.1.211, 1.1.1.35). Catalysed by 3-hydroxyacyl-CoA dehydrogenase: HADH; enoyl-CoA hydratase / 3-hydroxyacyl-CoA dehydrogenase / 3,2-trans-enoyl-CoA isomerase: EHHADH; enoyl-CoA hydratase / long-chain 3-hydroxyacyl-CoA dehydrogenase: HADHA.
(12) 3-Oxododecanoyl-CoA <=> Decanoyl-CoA + Acetyl-CoA. Decanoyl-CoA + Acetyl-CoA <=> CoA + 3-Oxododecanoyl-CoA (R04742, EC 2.3.1.16). Catalysed by acetyl-CoA acyltransferase 2: ACAA2; acetyl-CoA acyltransferase: HADHB; acetyl-CoA acyltransferase 1: ACAA1.
(13) Decanoyl-CoA => trans-Dec-2-enoyl-CoA. Decanoyl-CoA + FAD <=> trans-Dec-2-enoyl-CoA + FADH2 (R04754, EC 1.3.3.6, 1.3.8.7, 1.3.8.8). Catalysed by acyl-CoA oxidase: ACOX1, ACOX3; acyl-CoA dehydrogenase: ACADM; long-chain-acyl-CoA dehydrogenase: ACADL.
(14) trans-Dec-2-enoyl-CoA <=> (S)-Hydroxydecanoyl-CoA. (S)-Hydroxydecanoyl-CoA <=> trans-Dec-2-enoyl-CoA + H2O (R04744, EC 4.2.1.17). Catalysed by enoyl-CoA hydratase: ECHS1; enoyl-CoA hydratase / 3-hydroxyacyl-CoA dehydrogenase / 3,2-trans-enoyl-CoA isomerase: EHHADH; enoyl-CoA hydratase / long-chain 3-hydroxyacyl-CoA dehydrogenase: HADHA.
(15) (S)-Hydroxydecanoyl-CoA <=> 3-Oxodecanoyl-CoA. (S)-Hydroxydecanoyl-CoA + NAD+ <=> 3-Oxodecanoyl-CoA + NADH + H+ (R04743, EC 1.1.1.211, 1.1.1.35). Catalysed by 3-hydroxyacyl-CoA dehydrogenase: HADH; enoyl-CoA hydratase / 3-hydroxyacyl-CoA dehydrogenase / 3,2-trans-enoyl-CoA isomerase: EHHADH; enoyl-CoA hydratase / long-chain 3-hydroxyacyl-CoA dehydrogenase: HADHA.
(16) 3-Oxodecanoyl-CoA <=> Octanoyl-CoA + Acetyl-CoA. Octanoyl-CoA + Acetyl-CoA <=> CoA + 3-Oxodecanoyl-CoA (R03778, EC 2.3.1.16). Catalysed by acetyl-CoA acyltransferase 2: ACAA2; acetyl-CoA acyltransferase: HADHB; acetyl-CoA acyltransferase 1: ACAA1.
(17) Octanoyl-CoA => trans-Oct-2-enoyl-CoA. Octanoyl-CoA + FAD <=> trans-Oct-2-enoyl-CoA + FADH2 (R03777, EC 1.3.3.6, 1.3.8.7, 1.3.8.8). Catalysed by acyl-CoA oxidase: ACOX1, ACOX3; acyl-CoA dehydrogenase: ACADM; long-chain-acyl-CoA dehydrogenase: ACADL.
(18) trans-Oct-2-enoyl-CoA <=> (S)-3-Hydroxyoctanoyl-CoA. (S)-3-Hydroxyoctanoyl-CoA <=> trans-Oct-2-enoyl-CoA + H2O (R04746, EC 4.2.1.17). Catalysed by enoyl-CoA hydratase: ECHS1; enoyl-CoA hydratase / 3-hydroxyacyl-CoA dehydrogenase / 3,2-trans-enoyl-CoA isomerase: EHHADH; enoyl-CoA hydratase / long-chain 3-hydroxyacyl-CoA dehydrogenase: HADHA.
(19) (S)-3-Hydroxyoctanoyl-CoA <=> 3-Oxooctanoyl-CoA. (S)-3-Hydroxyoctanoyl-CoA + NAD+ <=> 3-Oxooctanoyl-CoA + NADH + H+ (R04745, EC 1.1.1.211, 1.1.1.35). Catalysed by 3-hydroxyacyl-CoA dehydrogenase: HADH; enoyl-CoA hydratase / 3-hydroxyacyl-CoA dehydrogenase / 3,2-trans-enoyl-CoA isomerase: EHHADH; enoyl-CoA hydratase / long-chain 3-hydroxyacyl-CoA dehydrogenase: HADHA.
(20) 3-Oxooctanoyl-CoA <=> Hexanoyl-CoA + Acetyl-CoA. Hexanoyl-CoA + Acetyl-CoA <=> CoA + 3-Oxooctanoyl-CoA (R04747, EC 2.3.1.16). Catalysed by acetyl-CoA acyltransferase 2: ACAA2; acetyl-CoA acyltransferase: HADHB; acetyl-CoA acyltransferase 1: ACAA1.
(21) Hexanoyl-CoA => trans-Hex-2-enoyl-CoA. Hexanoyl-CoA + FAD <=> trans-Hex-2-enoyl-CoA + FADH2 (R04751, EC 1.3.3.6, 1.3.8.1, 1.3.8.5, 1.3.8.7, 1.3.8.8). Catalysed by acyl-CoA oxidase: ACOX1, ACOX3; butyryl-CoA dehydrogenase: ACADS (120386097); acyl-CoA dehydrogenase: ACADM; long-chain-acyl-CoA dehydrogenase: ACADL; short-chain 2-methylacyl-CoA dehydrogenase: ACADSB (120409153).
(22) trans-Hex-2-enoyl-CoA <=> (S)-Hydroxyhexanoyl-CoA. (S)-Hydroxyhexanoyl-CoA <=> trans-Hex-2-enoyl-CoA + H2O (R04749, EC 4.2.1.17). Catalysed by enoyl-CoA hydratase: ECHS1; enoyl-CoA hydratase / 3-hydroxyacyl-CoA dehydrogenase / 3,2-trans-enoyl-CoA isomerase: EHHADH; enoyl-CoA hydratase / long-chain 3-hydroxyacyl-CoA dehydrogenase: HADHA.
(23) (S)-Hydroxyhexanoyl-CoA <=> 3-Oxohexanoyl-CoA. (S)-Hydroxyhexanoyl-CoA + NAD+ <=> 3-Oxohexanoyl-CoA + NADH + H+ (R04748, EC 1.1.1.211, 1.1.1.35). Catalysed by 3-hydroxyacyl-CoA dehydrogenase: HADH; enoyl-CoA hydratase / 3-hydroxyacyl-CoA dehydrogenase / 3,2-trans-enoyl-CoA isomerase: EHHADH; enoyl-CoA hydratase / long-chain 3-hydroxyacyl-CoA dehydrogenase: HADHA.
(24) 3-Oxohexanoyl-CoA <=> Butanoyl-CoA + Acetyl-CoA. Acetyl-CoA + Butanoyl-CoA <=> CoA + 3-Oxohexanoyl-CoA (R01177, EC 2.3.1.16, 2.3.1.9). Catalysed by acetyl-CoA C-acetyltransferase: ACAT1 (120398986), ACAT2 (120400721); acetyl-CoA acyltransferase 2: ACAA2; acetyl-CoA acyltransferase: HADHB; acetyl-CoA acyltransferase 1: ACAA1.

The pathway described above: Fatty acid metabolism - Mauremys reevesii (Reeves's turtle)
KEGG pathway mrv01212
Class: Pathway map
